# Naphthalene degradation - Bradyrhizobium brasilense 5G1B
KEGG pathway baut00626
Organism: Bradyrhizobium brasilense 5G1B (Prokaryotes > Bacteria > Alphaproteobacteria > Bradyrhizobium)
The steps and any description are KEGG's general ones. This genome's genes are matched to them by orthology.
Class: Metabolism > Xenobiotics biodegradation and metabolism

[Reactions]
- Naphthalene => cis-1,2-Dihydronaphthalene-1,2-diol. Naphthalene + Oxygen + NADH + H+ <=> cis-1,2-Dihydronaphthalene-1,2-diol + NAD+ (R02968, EC 1.14.12.12). Catalysed by naphthalene 1,2-dioxygenase ferredoxin component: QA635_12130.
- Salicylate => 2,5-Dihydroxybenzoate. Salicylate + NADH + Oxygen + H+ <=> 2,5-Dihydroxybenzoate + NAD+ + H2O (R07709, EC 1.14.13.172). Catalysed by naphthalene 1,2-dioxygenase ferredoxin component: QA635_12130.
- Salicylate => 2,5-Dihydroxybenzoate. Salicylate + NADPH + Oxygen + H+ <=> 2,5-Dihydroxybenzoate + NADP+ + H2O (R07710, EC 1.14.13.172). Catalysed by naphthalene 1,2-dioxygenase ferredoxin component: QA635_12130.
- 1-Methylnaphthalene => cis-1,2-Dihydroxy-1,2-dihydro-8-methylnaphthalene. 1-Methylnaphthalene + Oxygen + NADH + H+ <=> cis-1,2-Dihydroxy-1,2-dihydro-8-methylnaphthalene + NAD+ (R06909, EC 1.14.12.12). Catalysed by naphthalene 1,2-dioxygenase ferredoxin component: QA635_12130.
- 1-Hydroxymethylnaphthalene => 1-Naphthaldehyde. 1-Hydroxymethylnaphthalene + NAD+ <=> 1-Naphthaldehyde + NADH + H+ (R06917, EC 1.1.1.1). Catalysed by alcohol dehydrogenase: QA635_29500; S-(hydroxymethyl)glutathione dehydrogenase / alcohol dehydrogenase: QA635_14765, QA635_27395, QA635_39630; alcohol dehydrogenase, propanol-preferring: QA635_24385, QA635_29500, QA635_30535.
- (2-Naphthyl)methanol => 2-Naphthaldehyde. (2-Naphthyl)methanol + NAD+ <=> 2-Naphthaldehyde + NADH + H+ (R06927, EC 1.1.1.1). Catalysed by alcohol dehydrogenase: QA635_29500; S-(hydroxymethyl)glutathione dehydrogenase / alcohol dehydrogenase: QA635_14765, QA635_27395, QA635_39630; alcohol dehydrogenase, propanol-preferring: QA635_24385, QA635_29500, QA635_30535.
- (2-Naphthyl)methanol => cis-1,2-Dihydroxy-1,2-dihydro-7-hydroxymethylnaphthalene. (2-Naphthyl)methanol + Oxygen + NADH + H+ <=> cis-1,2-Dihydroxy-1,2-dihydro-7-hydroxymethylnaphthalene + NAD+ (R06930, EC 1.14.12.12). Catalysed by naphthalene 1,2-dioxygenase ferredoxin component: QA635_12130.
- 2-Methylnaphthalene => cis-1,2-Dihydroxy-1,2-dihydro-7-methylnaphthalene. 2-Methylnaphthalene + Oxygen + NADH + H+ <=> cis-1,2-Dihydroxy-1,2-dihydro-7-methylnaphthalene + NAD+ (R06937, EC 1.14.12.12). Catalysed by naphthalene 1,2-dioxygenase ferredoxin component: QA635_12130.
